Pathway: O-Antigen repeat unit biosynthesis - Actinobacillus pleuropneumoniae JL03 (serotype 3)
KEGG pathway apj00542
Organism: Actinobacillus pleuropneumoniae JL03 (serotype 3) (Prokaryotes > Bacteria > other Gammaproteobacteria > Actinobacillus)
The steps and any description are KEGG's general ones. This genome's genes are matched to them by orthology.
Class: Metabolism > Glycan biosynthesis and metabolism

## Genes
wecA (APJL_1582): undecaprenyl-phosphatealpha-N-acetylglucosaminyltransferase [K02851; EC 2.7.8.33, 2.7.8.35]
